Cardiolipin Biosynthesis CL(i-12:0/i-12:0/i-22:0/a-13:0)[rac] (SMP0376605)

Organism: Homo sapiens
Category: Metabolite Pathway / Metabolic

Description
Cardiolipin (CL) is an important component of the inner mitochondrial membrane where it constitutes about 20% of the total lipid composition. It is essential for the optimal function of numerous enzymes that are involved in mitochondrial energy metabolism (Wikipedia). Cardiolipin biosynthesis occurs mainly in the mitochondria, but there also exists an alternative synthesis route for CDP-diacylglycerol that takes place in the endoplasmic reticulum. This second route may supplement this pathway. All membrane-localized enzymes are coloured dark green in the image. First, dihydroxyacetone phosphate (or glycerone phosphate) from glycolysis is used by the cytosolic enzyme glycerol-3-phosphate dehydrogenase [NAD(+)] to synthesize sn-glycerol 3-phosphate. Second, the mitochondrial outer membrane enzyme glycerol-3-phosphate acyltransferase esterifies an acyl-group to the sn-1 position of sn-glycerol 3-phosphate to form 1-acyl-sn-glycerol 3-phosphate (lysophosphatidic acid or LPA). Third, the enzyme 1-acyl-sn-glycerol-3-phosphate acyltransferase converts LPA into phosphatidic acid (PA or 1,2-diacyl-sn-glycerol 3-phosphate) by esterifying an acyl-group to the sn-2 position of the glycerol backbone. PA is then transferred to the inner mitochondrial membrane to continue cardiolipin synthesis. Fourth, magnesium-dependent phosphatidate cytidylyltransferase catalyzes the conversion of PA into CDP-diacylglycerol. Fifth, CDP-diacylglycerol--glycerol-3-phosphate 3-phosphatidyltransferase synthesizes phosphatidylglycerophosphate (PGP). Sixth, phosphatidylglycerophosphatase and protein-tyrosine phosphatase dephosphorylates PGP to form phosphatidylglycerol (PG). Last, cardiolipin synthase catalyzes the synthesis of cardiolipin by transferring a phosphatidyl group from a second CDP-diacylglycerol to PG. It requires a divalent metal cation cofactor.

Proteins
Glycerol-3-phosphate dehydrogenase [NAD(+)], cytoplasmic (GPD1, P21695); 1-Acyl-sn-glycerol-3-phosphate acyltransferase epsilon (AGPAT5, Q9NUQ2); Phosphatidate cytidylyltransferase 2 (CDS2, O95674); CDP-diacylglycerol--glycerol-3-phosphate 3-phosphatidyltransferase, mitochondrial (PGS1, Q32NB8); Phosphatidylglycerophosphatase and protein-tyrosine phosphatase 1 (PTPMT1, Q8WUK0); Cardiolipin synthase (CRLS1, Q9UJA2); Glycerol-3-phosphate acyltransferase

Genes in the diagram
GPAM

Metabolites
CDP-DG(i-12:0/i-12:0); CDP-DG(i-22:0/a-13:0); Coenzyme A; Cytidine monophosphate; Cytidine triphosphate; Dihydroxyacetone phosphate; Glycerol 3-phosphate; Hydrogen Ion; Isododecanoyl-CoA; LysoPA(i-12:0/0:0); NAD; NADH; PA(i-12:0/i-12:0); PG(16:0/16:0); PGP(i-12:0/i-12:0); Phosphate; Pyrophosphate; Water

Reactions among these elements
1. Dihydroxyacetone phosphate + NADH => Glycerol 3-phosphate + NAD; enzyme: Glycerol-3-phosphate dehydrogenase [NAD(+)], cytoplasmic (GPD1)
2. Isododecanoyl-CoA + Glycerol 3-phosphate => Coenzyme A + LysoPA(i-12:0/0:0); enzyme: Glycerol-3-phosphate acyltransferase (GPAM)
3. LysoPA(i-12:0/0:0) + Isododecanoyl-CoA => PA(i-12:0/i-12:0) + Coenzyme A; enzyme: 1-Acyl-sn-glycerol-3-phosphate acyltransferase epsilon (AGPAT5)
4. Cytidine triphosphate + PA(i-12:0/i-12:0) => Pyrophosphate + CDP-DG(i-12:0/i-12:0); enzyme: Phosphatidate cytidylyltransferase 2 (CDS2)
5. CDP-DG(i-12:0/i-12:0) + Glycerol 3-phosphate => PGP(i-12:0/i-12:0) + Cytidine monophosphate; enzyme: CDP-diacylglycerol--glycerol-3-phosphate 3-phosphatidyltransferase, mitochondrial (PGS1)

References
PMID 16678169, PMID 21173190, PMID 22409430, PMID 18238778, PMID 16460752, PMID 24549054, PMID 7772607, PMID 14702039, PMID 17974005